Degradation of aromatic compounds - Phytophthora infestans
KEGG pathway pif01220
Organism: Phytophthora infestans (Eukaryotes > Protists > Stramenopiles > Oomycetes)
Derived from the reference map by orthology, which does not show that the pathway is active here.
Class: Pathway map

Microorganisms are known to be capable of degrading diverse chemical substances including man-made chemicals in the environment that are mostly aromatic compounds. This diagram illustrates combination patterns of reaction modules for biodegradation of aromatic compounds, consisting of three main types of ring dihydroxylation modules, followed by meta- or ortho-cleavage modules, together with an optional preprocessing module for converting methyl group to carboxyl group on the aromatic ring.

Reactions:
- epsilon-Caprolactone => 6-Hydroxyhexanoic acid. epsilon-Caprolactone + H2O <=> 6-Hydroxyhexanoic acid (R03751, EC 3.1.1.17). Catalysed by gluconolactonase: PITG_02129, PITG_04624, PITG_21468.
- 6-Hydroxyhexanoic acid => Adipate semialdehyde. 6-Hydroxyhexanoic acid + NADP+ <=> Adipate semialdehyde + NADPH + H+ (R05231, EC 1.1.1.2). Catalysed by alcohol dehydrogenase (NADP+): PITG_00972, PITG_02188, PITG_08842, PITG_08843, PITG_08844, PITG_08845, PITG_08846, PITG_08850, PITG_08866, PITG_08867, PITG_08869, PITG_10855, PITG_11623, PITG_17046, PITG_21743, PITG_21744.
- 1-Hydroxymethylnaphthalene => 1-Naphthaldehyde. 1-Hydroxymethylnaphthalene + NAD+ <=> 1-Naphthaldehyde + NADH + H+ (R06917, EC 1.1.1.1). Catalysed by S-(hydroxymethyl)glutathione dehydrogenase / alcohol dehydrogenase: PITG_05373; alcohol dehydrogenase, propanol-preferring: PITG_10290, PITG_10292, PITG_10293, PITG_11293, PITG_11294, PITG_11295.
- (2-Naphthyl)methanol => 2-Naphthaldehyde. (2-Naphthyl)methanol + NAD+ <=> 2-Naphthaldehyde + NADH + H+ (R06927, EC 1.1.1.1). Catalysed by S-(hydroxymethyl)glutathione dehydrogenase / alcohol dehydrogenase: PITG_05373; alcohol dehydrogenase, propanol-preferring: PITG_10290, PITG_10292, PITG_10293, PITG_11293, PITG_11294, PITG_11295.
